MIT1002_union_SEED_model (C-CoMP-STC/GEM-mit1002): Valine, leucine and isoleucine biosynthesis
Organism: Alteromonas macleodii
17 reactions and 12 genes.
The model file names no subsystems; reactions are grouped by the subsystem or pathway that their identifiers have in BiGG, VMH, KEGG or MetaCyc, so a group may be only a fragment of its pathway.

1. 2 3 Dihydroxy 3 methylpentanoate NADP plus oxidoreductase isomerizing, EC 1.1.1.86
   NADP + 2,3-Dihydroxy-3-methylvalerate <=> NADPH + H+ + (R)-3-Hydroxy-3-methyl-2-oxopentanoate  (cytosol_0)
   Genes: MIT1002_04045

2. (S)-2-Aceto-2-hydroxybutanoate:NADP+ oxidoreductase (isomerizing), EC 1.1.1.86, 5.4.99.3
   2-Aceto-2-hydroxybutanoate <=> (R)-3-Hydroxy-3-methyl-2-oxopentanoate  (cytosol_0)
   Genes: MIT1002_04045

3. L-Valine:pyruvate aminotransferase, EC 2.6.1.66
   Pyruvate + L-Valine <=> L-Alanine + 3-Methyl-2-oxobutanoate  (cytosol_0)
   Genes: MIT1002_02306 or MIT1002_02344

4. acetyl CoA 3 methyl 2 oxobutanoate C acetyltransferase thioester hydrolysing carboxymethyl forming, EC 2.3.3.13, 4.1.3.12
   H2O + Acetyl-CoA + 3-Methyl-2-oxobutanoate => CoA + H+ + 2-Isopropylmalate  (cytosol_0)
   Genes: MIT1002_00949

5. 2-Isopropylmalate hydro-lyase, EC 4.2.1.33
   2-Isopropylmalate <=> H2O + 2-Isopropylmaleate  (cytosol_0)
   Genes: MIT1002_00946 or MIT1002_00947

6. 3-Isopropylmalate hydro-lyase, EC 4.2.1.33
   3-Isopropylmalate <=> H2O + 2-Isopropylmaleate  (cytosol_0)
   Genes: MIT1002_00947 or MIT1002_00946

7. 3-Isopropylmalate:NAD+ oxidoreductase, EC 1.1.1.85
   NAD + 3-Isopropylmalate <=> NADH + H+ + 2-isopropyl-3-oxosuccinate  (cytosol_0)
   Genes: MIT1002_00948

8. 2-Oxo-4-methyl-3-carboxypentanoate decarboxylation
   H+ + 2-isopropyl-3-oxosuccinate => CO2 + 4MOP  (cytosol_0)
   Genes: MIT1002_00948

9. L-Isoleucine:NAD+ oxidoreductase(deaminating), EC 1.4.1.9
   H2O + NAD + L-Isoleucine <=> NADH + NH3 + H+ + 3MOP  (cytosol_0)
   Genes: MIT1002_01151

10. 2 3 Dihydroxy 3 methylpentanoate hydro lyase, EC 4.2.1.9
   2,3-Dihydroxy-3-methylvalerate => H2O + 3MOP  (cytosol_0)
   Genes: MIT1002_04041

11. 2R 3S 3 methylmalate NAD plus oxidoreductase, EC 1.1.1.85
   NADH + CO2 + 2-Oxobutyrate <=> NAD + D-erythro-3-Methylmalate  (cytosol_0)
   Genes: MIT1002_00948

12. rxn02751
   H2O + Citraconate <=> D-erythro-3-Methylmalate  (cytosol_0)
   Genes: MIT1002_00947 or MIT1002_00946

13. 2 Methylmalate hydro lyase, EC 4.2.1.35
   D-Citramalate <=> H2O + Citraconate  (cytosol_0)
   Genes: MIT1002_00947 or MIT1002_00946

14. 2 3 Dihydroxy 3 methylbutanoate NADP plus oxidoreductase isomerizing, EC 1.1.1.86
   NADP + 2,3-Dihydroxy-isovalerate <=> NADPH + H+ + 2-Oxo-3-hydroxyisovalerate  (cytosol_0)
   Genes: MIT1002_04045

15. (S)-2-Acetolactate methylmutase, EC 1.1.1.86, 5.4.99.3
   (2S)-2-hydroxy-2-methyl-3-oxobutanoate <=> 2-Oxo-3-hydroxyisovalerate  (cytosol_0)
   Genes: MIT1002_04045

16. pyruvate 2 oxobutanoate acetaldehydetransferase decarboxylating, EC 2.2.1.6
   Pyruvate + H+ + 2-Oxobutyrate => CO2 + 2-Aceto-2-hydroxybutanoate  (cytosol_0)
   Genes: MIT1002_03780 or MIT1002_00503 or MIT1002_00504

17. pyruvate pyruvate acetaldehydetransferase decarboxylating, EC 2.2.1.6, 4.1.3.18
   2 Pyruvate + H+ => CO2 + (2S)-2-hydroxy-2-methyl-3-oxobutanoate  (cytosol_0)
   Genes: MIT1002_03780 or MIT1002_00503 or MIT1002_00504

Genes: MIT1002_00949, MIT1002_04045, MIT1002_00947, MIT1002_00946, MIT1002_02306, MIT1002_02344, MIT1002_00948, MIT1002_01151, MIT1002_04041, MIT1002_03780, MIT1002_00503, MIT1002_00504